One subsystem of AGORA2 Escherichia coli EC4203, a genome-scale metabolic model of Escherichia coli EC4203, version 2.01: 7 reactions and 6 genes.

reaction | equation | compartment | EC | gene rule | PMID
carbamate hydro-lyase | Cyanate + Water -> Carbamate | cytosol | 4.2.1.104 | WP_000616247.1 or ECEC4203_RS23760 | -
carbamate hydro-lyase | Carbamate + 2 proton <-> Carbon dioxide + Ammonium | cytosol | 4.2.1.104 | ECEC4203_RS23760 or WP_000616247.1 | -
Cyanate C-N-lyase | Cyanate + proton + Bicarbonate <-> Carbamate + Carbon dioxide | cytosol | - | ECEC4203_RS23760 or WP_000616247.1 | -
NADH:hydroxylamine oxidoreductase | Water + Nicotinamide adenine dinucleotide + Ammonium <-> 2 proton + Hydroxylamine + Nicotinamide adenine dinucleotide - reduced | cytosol | - | WP_000458817.1 or ECEC4203_RS20950 | -
nitric oxide dioxygenase | Nicotinamide adenine dinucleotide - reduced + 2 Nitric oxide + 2 O2 -> proton + Nicotinamide adenine dinucleotide + 2 Nitrate | cytosol | 1.14.12.17 | 1005523.3.3235_88.peg | -
nitric oxide dioxygenase | Nicotinamide adenine dinucleotide phosphate - reduced + 2 Nitric oxide + 2 O2 -> proton + Nicotinamide adenine dinucleotide phosphate + 2 Nitrate | cytosol | 1.14.12.17 | 1005523.3.3235_88.peg | -
Ureidoglycolate hydrolase | Water + 2 proton + (-)-Ureidoglycolate -> Carbon dioxide + glyoxylate + 2 Ammonium | cytosol | 3.5.3.19 | ECEC4203_RS22915 | -

Genes: WP_000616247.1, ECEC4203_RS23760, WP_000458817.1, ECEC4203_RS20950, 1005523.3.3235_88.peg, ECEC4203_RS22915

Subsystem: Nitrogen metabolism